Cardiolipin Biosynthesis CL(20:5(5Z,8Z,11Z,14Z,17Z)/18:0/20:4(5Z,8Z,11Z,14Z)/22:6(4Z,7Z,10Z,13Z,16Z,19Z)) (SMP0695185)

Organism: Rattus norvegicus
Category: Metabolite Pathway / Metabolic

Description
Cardiolipin (CL) is an important component of the inner mitochondrial membrane where it constitutes about 20% of the total lipid composition. It is essential for the optimal function of numerous enzymes that are involved in mitochondrial energy metabolism (Wikipedia). Cardiolipin biosynthesis occurs mainly in the mitochondria, but there also exists an alternative synthesis route for CDP-diacylglycerol that takes place in the endoplasmic reticulum. This second route may supplement this pathway. All membrane-localized enzymes are coloured dark green in the image. First, dihydroxyacetone phosphate (or glycerone phosphate) from glycolysis is used by the cytosolic enzyme glycerol-3-phosphate dehydrogenase [NAD(+)] to synthesize sn-glycerol 3-phosphate. Second, the mitochondrial outer membrane enzyme glycerol-3-phosphate acyltransferase esterifies an acyl-group to the sn-1 position of sn-glycerol 3-phosphate to form 1-acyl-sn-glycerol 3-phosphate (lysophosphatidic acid or LPA). Third, the enzyme 1-acyl-sn-glycerol-3-phosphate acyltransferase converts LPA into phosphatidic acid (PA or 1,2-diacyl-sn-glycerol 3-phosphate) by esterifying an acyl-group to the sn-2 position of the glycerol backbone. PA is then transferred to the inner mitochondrial membrane to continue cardiolipin synthesis. Fourth, magnesium-dependent phosphatidate cytidylyltransferase catalyzes the conversion of PA into CDP-diacylglycerol. Fifth, CDP-diacylglycerol--glycerol-3-phosphate 3-phosphatidyltransferase synthesizes phosphatidylglycerophosphate (PGP). Sixth, phosphatidylglycerophosphatase and protein-tyrosine phosphatase dephosphorylates PGP to form phosphatidylglycerol (PG). Last, cardiolipin synthase catalyzes the synthesis of cardiolipin by transferring a phosphatidyl group from a second CDP-diacylglycerol to PG. It requires a divalent metal cation cofactor.

References
PMID 15057822, PMID 22673903, PMID 15489334, PMID 15632090